bile acid 7alpha-dehydroxylation in an organism or community that the file does not name
Subsystem of GCA_000024265.1 (dienerlab/2026_strain_course), a genome-scale metabolic model of an organism or community that the file does not name. It holds 12 reactions and 6 genes.

reaction | equation | compartment | EC | gene rule | PMID
rxn02014_c0: Cholate:CoA ligase (AMP-forming) | ATP + CoA + Cholate → PPi + AMP + Choloyl-CoA | cytosol | 6.2.1.7 | CP001726_1_3093 | -
rxn02794_c0: Chenodeoxycholate:CoA ligase (AMP-forming) | ATP + CoA + Chenodiol → PPi + AMP + Chenodeoxycholoyl-CoA | cytosol | 6.2.1.7 | CP001726_1_3093 | -
rxn03107_c0: 3alpha,7alpha-Dihydroxy-5beta-cholestanate:CoA ligase (AMP-forming) | ATP + CoA + 3alpha,7alpha-Dihydroxy-5beta-cholestanate → PPi + AMP + 3alpha,7alpha-Dihydroxy-5beta-cholestanoyl-CoA | cytosol | 6.2.1.7 | CP001726_1_3093 | -
rxn03145_c0: 3alpha,7alpha,12alpha-Trihydroxy-5beta-cholestanate:CoA ligase (AMP-forming) | ATP + CoA + 3alpha,7alpha,12alpha-Trihydroxy-5beta-cholestanate → PPi + AMP + 3alpha,7alpha,12alpha-Trihydroxy-5beta-cholestanoyl-CoA | cytosol | 6.2.1.7 | CP001726_1_3093 | -
rxn05048_c0: deoxycholoyl-CoA hydrolase | H2O + Deoxycholoyl-CoA → 2 H+ + CoA + Deoxycholate | cytosol | 2.8.3.25 | CP001726_1_1829 or CP001726_1_2878 or CP001726_1_2881 | -
rxn14212_c0: 3alpha,7alpha-dihydroxy-5beta-cholestanate:CoA ligase (AMP-forming) | 3 H+ + ATP + CoA + 3alpha,7alpha-Dihydroxy-5beta-cholestanate → PPi + AMP + (25R)-3alpha,7alpha-Dihydroxy-5beta-cholestanoyl-CoA | cytosol | 6.2.1.7 | CP001726_1_3093 | -
rxn14296_c0: 3alpha,7alpha,12alpha-trihydroxy-5beta-cholestanoate:CoA ligase(AMP-forming) | ATP + CoA + 3alpha,7alpha,12alpha-Trihydroxy-5beta-cholestanate → PPi + AMP + (25R)-3alpha,7alpha,12alpha-Trihydroxy-5beta-cholestan-26-oyl-CoA | cytosol | 6.2.1.7 | CP001726_1_3093 | -
rxn15477_c0: 3alpha,7alpha,12alpha-Trihydroxy-5beta-cholestanate:CoA ligase (AMP-forming) | 3 H+ + ATP + CoA + 3alpha,7alpha,12alpha-Trihydroxy-5beta-cholestanate → PPi + AMP + (25S)-3alpha,7alpha,12alpha-Trihydroxy-5beta-cholestan-26-oyl-CoA | cytosol | 6.2.1.7 | CP001726_1_3093 | -
rxn19220_c0: BAI3OXO-OXRED-RXN | NAD + 3-dehydrocholoyl-CoA → H+ + NADH + 3-dehydro-delta4-choloyl-CoA | cytosol | 1.3.1.115 | CP001726_1_1859 or CP001726_1_359 | -
rxn41945_c0: 3-oxocholoyl-CoA 4-desaturase | NAD + 3-dehydrochenodeoxycholoyl-CoA ⇌ H+ + NADH + 7alpha-hydroxy-3-oxochol-4-en-24-oyl-CoA | cytosol | 1.3.1.115 | CP001726_1_1859 or CP001726_1_359 | -
rxn90079_c0: bile acid CoA-transferase | H+ + Cholate + 12alpha-hydroxy-3-oxochol-4,6-dien-24-oyl-CoA → Choloyl-CoA + 12alpha-Hydroxy-3-oxochola-4,6-dienoate | cytosol | 2.8.3.25 | CP001726_1_1829 or CP001726_1_2878 or CP001726_1_2881 | -
rxn90080_c0: bile acid CoA-transferase | H+ + Chenodiol + 3-oxo-delta4,6-7-deoxy-chenodeoxycholoyl-CoA → Chenodeoxycholoyl-CoA + 3-oxochol-4,6-dienoate-c0 | cytosol | 2.8.3.25 | CP001726_1_1829 or CP001726_1_2878 or CP001726_1_2881 | -